Methane metabolism in Gardnerella vaginalis
Subsystem of 2702.492 (emmamglass/bacterialvaginosis_interactions), a genome-scale metabolic model of Gardnerella vaginalis. It holds 3 reactions and 3 genes.
The model file names no subsystems; reactions are grouped by the subsystem or pathway that their identifiers have in BiGG, VMH, KEGG or MetaCyc, so a group may be only a fragment of its pathway.
Identifiers like gva:HMPREF0424_0114 are KEGG genes, often of other species, which seem to stand in for this genome's matching genes.

reaction | equation | compartment | EC | gene rule | PMID
rxn31335_c: Fructose-Bisphosphate Aldolase, Putative | Glycerone-phosphate + Glyceraldehyde3-phosphate <=> D-fructose-1,6-bisphosphate | cytosol | 4.1.2.13 | gva:HMPREF0424_0114 | -
rxn33380_c: carbon-monoxide,water:ferredoxin oxidoreductase | Reducedferredoxin + CO2 + 3 H+ <=> CO + Oxidizedferredoxin + H2O | cytosol | 1.2.7.4 | cthm:CFE_0172 | -
rxn15964_c: 5,10-methylenetetrahydromethanopterin:glycine hydroxymethyltransferase | H4MPT + L-Serine <=> 5,10-Methylenetetrahydromethanopterin + H2O + Glycine | cytosol | 2.1.2.-, 2.1.2.1 | emt:CPZ25_004365 | -